HOT1A3_Majority_nogap_model_SEED_model (wosnat/HOT1A3-model): Methane metabolism
Organism: an organism or community that the file does not name
8 reactions and 7 genes.
The model file names no subsystems; reactions are grouped by the subsystem or pathway that their identifiers have in BiGG, VMH, KEGG or MetaCyc, so a group may be only a fragment of its pathway.

- Methanol + CoM <=> H2O + Methyl CoM in the cytosol_0. Methanol: coenzyme M methyltransferase (EC 2.1.1.-, 2.1.1.90), encoded by ACZ81_RS08365.
- (CH3)3N + CoM <=> (CH3)2NH + Methyl CoM in the cytosol_0. Trimethylamine methyltransferase (EC 2.1.1.-), encoded by ACZ81_RS08365.
- L-Glutamate + Methanamine <=> NH3 + N-Methyl-L-glutamate in the cytosol_0. Methylamine:L-glutamate N-methyltransferase (EC 2.1.1.21), encoded by ACZ81_RS10350.
- ATP + D-fructose-6-phosphate => ADP + H+ + D-fructose-1,6-bisphosphate in the cytosol_0. ATP:D-fructose-6-phosphate 1-phosphotransferase (EC 2.7.1.11), encoded by ACZ81_RS10020.
- H2O + D-fructose-1,6-bisphosphate => Phosphate + D-fructose-6-phosphate in the cytosol_0. D-Fructose-1,6-bisphosphate 1-phosphohydrolase (EC 3.1.3.11), encoded by ACZ81_RS00890.
- NAD + S-(Hydroxymethyl)glutathione <=> NADH + H+ + S-Formylglutathione in the cytosol_0. S-(hydroxymethyl)glutathione dehydrogenase (EC 1.-.-.-, 1.1.1.284), encoded by ACZ81_RS15075 or ACZ81_RS05655.
- H2O + S-Formylglutathione <=> GSH + Formate + H+ in the cytosol_0. S-Formylglutathione hydrolase (EC 3.1.2.12), encoded by ACZ81_RS16350.
- GSH + Formaldehyde <=> S-(Hydroxymethyl)glutathione in the cytosol_0. S-(hydroxymethyl)glutathione synthase (EC 4.4.1.22), encoded by unknown gene.

Genes: ACZ81_RS10020, ACZ81_RS00890, ACZ81_RS08365, ACZ81_RS15075, ACZ81_RS05655, ACZ81_RS10350, ACZ81_RS16350